1263012.0 (lanl/friendlyNets): One carbon pool by folate
Organism: Firmicutes bacterium CAG:24
8 reactions and 6 genes.
The model file names no subsystems; reactions are grouped by the subsystem or pathway that their identifiers have in BiGG, VMH, KEGG or MetaCyc, so a group may be only a fragment of its pathway.

1. 5-methyltetrahydrofolate:NADP+ oxidoreductase (rxn00910_c0), EC 1.5.1.20
   5-Methyltetrahydrofolate + NADP <-> 5-10-Methylenetetrahydrofolate + NADPH + H+  (cytosol)
   Genes: CCY21916.1

2. 5,10-methylenetetrahydrofolate:NADP+ oxidoreductase (rxn00907_c0), EC 1.5.1.5
   NADP + 5-10-Methylenetetrahydrofolate <-> 5-10-Methenyltetrahydrofolate + NADPH  (cytosol)
   Genes: CCY22792.1

3. 5,10-Methenyltetrahydrofolate 5-hydrolase(decyclizing) (rxn01211_c0), EC 3.5.4.9
   H2O + 5-10-Methenyltetrahydrofolate <-> H+ + 10-Formyltetrahydrofolate  (cytosol)
   Genes: CCY22792.1

4. rxn03005 (rxn03005_c0), EC 2.1.2.2
   N-Formyl-GAR + 2 H+ + Tetrahydrofolate <-> GAR + H2O + 5-10-Methenyltetrahydrofolate  (cytosol)
   Genes: CCY22291.1

5. 5-Formyltetrahydrofolate cyclo-ligase (ADP-forming) (rxn01653_c0), EC 6.3.3.2
   5-Formyltetrahydrofolate + ATP -> ADP + Phosphate + 5-10-Methenyltetrahydrofolate  (cytosol)
   Genes: CCY22810.1

6. Formate:tetrahydrofolate ligase (ADP-forming) (rxn00690_c0), EC 6.3.4.3
   Tetrahydrofolate + ATP + Formate -> ADP + Phosphate + 10-Formyltetrahydrofolate  (cytosol)
   Genes: CCY22791.1

7. 5,6,7,8-Tetrahydrofolate:NADP+ oxidoreductase (rxn00686_c0), EC 1.5.1.3
   NADP + Tetrahydrofolate <-> NADPH + H+ + Dihydrofolate  (cytosol)
   Genes: CCY22410.1

8. Dihydrofolate:NADP+ oxidoreductase (rxn01602_c0), EC 1.5.1.3
   Dihydrofolate + NADP <-> Folate + NADPH + H+  (cytosol)
   Genes: CCY22410.1

Genes: CCY21916.1, CCY22792.1, CCY22810.1, CCY22791.1, CCY22291.1, CCY22410.1